One subsystem of Lactococcus_lactis_subsp._lactis_Il1403_SEED_model (yw595/SEED), a genome-scale metabolic model of Lactococcus lactis subsp. lactis Il1403: 14 reactions and 19 genes.
The model file names no subsystems; reactions are grouped by the subsystem or pathway that their identifiers have in BiGG, VMH, KEGG or MetaCyc, so a group may be only a fragment of its pathway.

- NAD + Ethanol <-> NADH + H+ + Acetaldehyde in the cytosol. Ethanol:NAD+ oxidoreductase (EC 1.1.1.1), encoded by peg.1853.
- H2O + Salicin-6P <-> beta-D-Glucose 6-phosphate + Saligenin in the cytosol. Salicin 6-phosphate glucohydrolase (EC 3.2.1.86), encoded by peg.426.
- H2O + Arbutin-6P <-> Quinol + beta-D-Glucose 6-phosphate in the cytosol. Arbutin 6-phosphate glucohydrolase (EC 3.2.1.86), encoded by peg.426.
- D-glucose-6-phosphate <-> beta-D-Glucose 6-phosphate in the cytosol. alpha-D-Glucose 6-phosphate ketol-isomerase (EC 5.1.3.15), encoded by peg.2223.
- 2-Phospho-D-glycerate <-> H2O + Phosphoenolpyruvate in the cytosol. 2-Phospho-D-glycerate hydro-lyase (EC 4.2.1.11), encoded by (peg.659) or (peg.284).
- ATP + Pyruvate <-> ADP + Phosphoenolpyruvate in the cytosol. ATP:pyruvate O2-phosphotransferase (EC 2.7.1.40), encoded by peg.1367.
- Glucose-1-phosphate <-> D-glucose-6-phosphate in the cytosol. alpha-D-Glucose 1-phosphate 1,6-phosphomutase (EC 5.4.2.5), encoded by peg.433.
- NAD + Phosphate + Glyceraldehyde3-phosphate <-> NADH + 1,3-Bisphospho-D-glycerate in the cytosol. D-Glyceraldehyde-3-phosphate:NAD+ oxidoreductase(phosphorylating) (EC 1.2.1.13), encoded by (peg.574) or (peg.2301).
- ATP + H+ + 3-Phosphoglycerate <-> ADP + 1,3-Bisphospho-D-glycerate in the cytosol. ATP:3-phospho-D-glycerate 1-phosphotransferase (EC 2.7.2.3), encoded by peg.253.
- NAD + L-Lactate <-> NADH + Pyruvate + H+ in the cytosol. (S)-Lactate:NAD+ oxidoreductase (EC 1.1.1.27), encoded by (peg.1366) or (peg.384) or (peg.1160).
- Acetyl-CoA + Dihydrolipoamide <-> CoA + S-Acetyldihydrolipoamide in the cytosol. acetyl-CoA:enzyme N6-(dihydrolipoyl)lysine S-acetyltransferase (EC 2.3.1.12), encoded by peg.65.
- 2-Phospho-D-glycerate <-> 3-Phosphoglycerate in the cytosol. 2-Phospho-D-glycerate 2,3-phosphomutase (EC 5.4.2.4), encoded by (peg.344) or (peg.972) or (peg.1785).
- Glyceraldehyde3-phosphate <-> Glycerone-phosphate in the cytosol. D-Glyceraldehyde-3-phosphate ketol-isomerase (EC 5.3.1.1), encoded by peg.1166.
- D-Glucose <-> beta-D-Glucose in the cytosol. alpha-D-Glucose 1-epimerase (EC 5.1.3.3), encoded by peg.1548.

Genes: peg.1853, peg.426, peg.659, peg.284, peg.433, peg.574, peg.2301, peg.1366, peg.384, peg.1160, peg.65, peg.2223, peg.253, peg.344, peg.972, peg.1785, peg.1367, peg.1166, peg.1548

Subsystem: Glycolysis / Gluconeogenesis